Fatty acid elongation (odd-chain) in Homo sapiens
Subsystem of blankName (kaist-sbml/BtaSBML2964), a genome-scale metabolic model of Homo sapiens. It holds 12 reactions and 15 genes.

1. MAR02259, EC 2.3.1.199
   H+ + heptadecanoyl-CoA + malonyl-CoA → 3-oxononadecanoyl-CoA + CO2 + CoA  (cytosol)
   Genes: ELOVL5 or ELOVL1 or ELOVL4 or ELOVL3 or ELOVL7 or ELOVL6 or ELOVL2
   Evidence: PMID 10479480

2. MAR02260, EC 1.1.1.330
   3-oxononadecanoyl-CoA + H+ + NADPH → 3-hydroxynonadecanoyl-CoA + NADP+  (cytosol)
   Genes: HSD17B12
   Evidence: PMID 10479480

3. MAR02261, EC 4.2.1.134
   3-hydroxynonadecanoyl-CoA → (2E)-nonadecenoyl-CoA + H2O  (cytosol)
   Genes: HACD3 or HIGD2A or HACD1 or HACD4 or HACD2
   Evidence: PMID 10479480

4. MAR02262, EC 1.3.1.93
   (2E)-nonadecenoyl-CoA + H+ + NADPH → NADP+ + nonadecanoyl-CoA  (cytosol)
   Genes: TECR or TECRL
   Evidence: PMID 10479480

5. MAR02263, EC 2.3.1.199
   H+ + malonyl-CoA + nonadecanoyl-CoA → 3-oxoheneicosanoyl-CoA + CO2 + CoA  (cytosol)
   Genes: ELOVL5 or ELOVL1 or ELOVL4 or ELOVL3 or ELOVL7 or ELOVL6 or ELOVL2
   Evidence: PMID 10479480

6. MAR02264, EC 1.1.1.330
   3-oxoheneicosanoyl-CoA + H+ + NADPH → 3-hydroxyheneicosanoyl-CoA + NADP+  (cytosol)
   Genes: HSD17B12
   Evidence: PMID 10479480

7. MAR02265, EC 4.2.1.134
   3-hydroxyheneicosanoyl-CoA → (2E)-heneicosenoyl-CoA + H2O  (cytosol)
   Genes: HACD3 or HIGD2A or HACD1 or HACD4 or HACD2
   Evidence: PMID 10479480

8. MAR02266, EC 1.3.1.93
   (2E)-heneicosenoyl-CoA + H+ + NADPH → heneicosanoyl-CoA + NADP+  (cytosol)
   Genes: TECR or TECRL
   Evidence: PMID 10479480

9. MAR02267, EC 2.3.1.199
   H+ + heneicosanoyl-CoA + malonyl-CoA → 3-oxotricosanoyl-CoA + CO2 + CoA  (cytosol)
   Genes: ELOVL5 or ELOVL1 or ELOVL4 or ELOVL3 or ELOVL7 or ELOVL6 or ELOVL2
   Evidence: PMID 10479480

10. MAR02268, EC 1.1.1.330
   3-oxotricosanoyl-CoA + H+ + NADPH → 3-hydroxytricosanoyl-CoA + NADP+  (cytosol)
   Genes: HSD17B12
   Evidence: PMID 10479480

11. MAR02269, EC 4.2.1.134
   3-hydroxytricosanoyl-CoA → (2E)-tricosenoyl-CoA + H2O  (cytosol)
   Genes: HACD3 or HIGD2A or HACD1 or HACD4 or HACD2
   Evidence: PMID 10479480

12. MAR02270, EC 1.3.1.93
   (2E)-tricosenoyl-CoA + H+ + NADPH → NADP+ + tricosanoyl-CoA  (cytosol)
   Genes: TECR
   Evidence: PMID 10479480

Genes: ELOVL5, ELOVL1, ELOVL4, ELOVL3, ELOVL7, ELOVL6, ELOVL2, HSD17B12, HACD3, HIGD2A, HACD1, HACD4, HACD2, TECR, TECRL